A KEGG organism pathway
Organism: Methanosarcina siciliae HI350 (Prokaryotes > Archaea > Methanobacteriota > Methanosarcina)
Genes are placed on KEGG's reference pathway by orthology. The organism may not use every step.

## Reaction sequence 1
1. Chorismate => Anthranilate. Chorismate + Ammonia <=> Anthranilate + Pyruvate + H2O (R00985, EC 4.1.3.27). Catalysed by anthranilate synthase component I: MSSIH_1610; anthranilate synthase component II: MSSIH_1611. Alternatively: Chorismate + L-Glutamine <=> Anthranilate + Pyruvate + L-Glutamate (R00986, EC 4.1.3.27). Catalysed by anthranilate synthase component I: MSSIH_1610; anthranilate synthase component II: MSSIH_1611.
2. Anthranilate <=> N-(5-Phospho-D-ribosyl)anthranilate. N-(5-Phospho-D-ribosyl)anthranilate + Diphosphate <=> Anthranilate + 5-Phospho-alpha-D-ribose 1-diphosphate (R01073, EC 2.4.2.18). Catalysed by anthranilate phosphoribosyltransferase: MSSIH_1608.
3. N-(5-Phospho-D-ribosyl)anthranilate <=> 1-(2-Carboxyphenylamino)-1-deoxy-D-ribulose 5-phosphate (R03509, EC 5.3.1.24). Catalysed by phosphoribosylanthranilate isomerase: MSSIH_1609.
4. 1-(2-Carboxyphenylamino)-1-deoxy-D-ribulose 5-phosphate <=> Indoleglycerol phosphate. 1-(2-Carboxyphenylamino)-1-deoxy-D-ribulose 5-phosphate <=> Indoleglycerol phosphate + CO2 + H2O (R03508, EC 4.1.1.48). Catalysed by indole-3-glycerol phosphate synthase: MSSIH_1605.
5. Indoleglycerol phosphate <=> L-Tryptophan. L-Serine + Indoleglycerol phosphate <=> L-Tryptophan + D-Glyceraldehyde 3-phosphate + H2O (R02722, EC 4.2.1.20). Catalysed by tryptophan synthase alpha chain: MSSIH_1607; tryptophan synthase beta chain: MSSIH_1606; tryptophan synthase beta chain: MSSIH_1069.

## Reaction sequence 2 (genes listed for only part of it)
1. Phosphoenolpyruvate + D-Erythrose 4-phosphate => 2-Dehydro-3-deoxy-D-arabino-heptonate 7-phosphate. Phosphoenolpyruvate + D-Erythrose 4-phosphate + H2O <=> 2-Dehydro-3-deoxy-D-arabino-heptonate 7-phosphate + Orthophosphate (R01826, EC 2.5.1.54). Catalysed by 3-deoxy-7-phosphoheptulonate synthase: MSSIH_1263.
2. 2-Dehydro-3-deoxy-D-arabino-heptonate 7-phosphate => 3-Dehydroquinate. Reaction R03083. No gene is listed for this step.
3. 3-Dehydroquinate <=> 3-Dehydroshikimate. 3-Dehydroquinate <=> 3-Dehydroshikimate + H2O (R03084, EC 4.2.1.10). Catalysed by 3-dehydroquinate dehydratase I: MSSIH_0053.
4. 3-Dehydroshikimate <=> Shikimate. Shikimate + NADP+ <=> 3-Dehydroshikimate + NADPH + H+ (R02413, EC 1.1.1.25). Catalysed by shikimate dehydrogenase: MSSIH_0052.
5. Shikimate => Shikimate 3-phosphate. ATP + Shikimate <=> ADP + Shikimate 3-phosphate (R02412, EC 2.7.1.71). Catalysed by shikimate kinase: MSSIH_1573, MSSIH_2780.
6. Shikimate 3-phosphate <=> 5-O-(1-Carboxyvinyl)-3-phosphoshikimate. Phosphoenolpyruvate + Shikimate 3-phosphate <=> Orthophosphate + 5-O-(1-Carboxyvinyl)-3-phosphoshikimate (R03460, EC 2.5.1.19). Catalysed by 3-phosphoshikimate 1-carboxyvinyltransferase: MSSIH_3761.
7. 5-O-(1-Carboxyvinyl)-3-phosphoshikimate => Chorismate. 5-O-(1-Carboxyvinyl)-3-phosphoshikimate <=> Chorismate + Orthophosphate (R01714, EC 4.2.3.5). Catalysed by chorismate synthase: MSSIH_0448.

## Reaction sequence 3
1. Chorismate <=> Prephenate (R01715, EC 5.4.99.5). Catalysed by chorismate mutase: MSSIH_1574.
2. Prephenate => Phenylpyruvate. Prephenate <=> Phenylpyruvate + H2O + CO2 (R01373, EC 4.2.1.51). Catalysed by prephenate dehydratase: MSSIH_2588.
3. Phenylpyruvate <=> L-Phenylalanine. L-Phenylalanine + 2-Oxoglutarate <=> Phenylpyruvate + L-Glutamate (R00694, EC 2.6.1.1, 2.6.1.9). Catalysed by aspartate aminotransferase: MSSIH_1567, MSSIH_1747; histidinol-phosphate aminotransferase: MSSIH_0086.

## Reaction sequence 4
1. Chorismate <=> Prephenate. Reaction R01715 (MSSIH_1574), as in step 1 of reaction sequence 3.
2. Prephenate <=> 3-(4-Hydroxyphenyl)pyruvate. Prephenate + NAD+ <=> 3-(4-Hydroxyphenyl)pyruvate + CO2 + NADH + H+ (R01728, EC 1.3.1.12). Catalysed by prephenate dehydrogenase: MSSIH_0051.
3. 3-(4-Hydroxyphenyl)pyruvate <=> L-Tyrosine. L-Tyrosine + 2-Oxoglutarate <=> 3-(4-Hydroxyphenyl)pyruvate + L-Glutamate (R00734, EC 2.6.1.1, 2.6.1.9). Catalysed by aspartate aminotransferase: MSSIH_1567, MSSIH_1747; histidinol-phosphate aminotransferase: MSSIH_0086.

## Further reactions
  L-Arogenate => L-Phenylalanine. L-Arogenate <=> L-Phenylalanine + H2O + CO2 (R00691, EC 4.2.1.51). Catalysed by prephenate dehydratase: MSSIH_2588.
  Indoleglycerol phosphate <=> Indole. Indoleglycerol phosphate <=> Indole + D-Glyceraldehyde 3-phosphate (R02340, EC 4.2.1.20). Catalysed by tryptophan synthase alpha chain: MSSIH_1607; tryptophan synthase beta chain: MSSIH_1606; tryptophan synthase beta chain: MSSIH_1069.
  Indole => L-Tryptophan. L-Serine + Indole <=> L-Tryptophan + H2O (R00674, EC 4.2.1.20). Catalysed by tryptophan synthase alpha chain: MSSIH_1607; tryptophan synthase beta chain: MSSIH_1606; tryptophan synthase beta chain: MSSIH_1069.
  D-Fructose 1,6-bisphosphate => 6-Deoxy-5-ketofructose 1-phosphate. Methylglyoxal + D-Fructose 1,6-bisphosphate <=> D-Glyceraldehyde 3-phosphate + 6-Deoxy-5-ketofructose 1-phosphate (R10049, EC 2.2.1.11). Catalysed by fructose-bisphosphate aldolase / 6-deoxy-5-ketofructose 1-phosphate synthase: MSSIH_3164.
  6-Deoxy-5-ketofructose 1-phosphate + L-Aspartate 4-semialdehyde => 2-Amino-3,7-dideoxy-D-threo-hept-6-ulosonic acid. L-Aspartate 4-semialdehyde + 6-Deoxy-5-ketofructose 1-phosphate <=> 2-Amino-3,7-dideoxy-D-threo-hept-6-ulosonic acid + Hydroxypyruvaldehyde phosphate (R08568, EC 2.2.1.10). Catalysed by fructose-bisphosphate aldolase / 2-amino-3,7-dideoxy-D-threo-hept-6-ulosonate synthase: MSSIH_0055, MSSIH_0359.
  2-Amino-3,7-dideoxy-D-threo-hept-6-ulosonic acid => 3-Dehydroquinate. 2-Amino-3,7-dideoxy-D-threo-hept-6-ulosonic acid + H2O + NAD+ <=> 3-Dehydroquinate + Ammonia + NADH + H+ (R08569, EC 1.4.1.24). Catalysed by 3-dehydroquinate synthase II: MSSIH_0054.
  D-Fructose 1-phosphate => 6-Deoxy-5-ketofructose 1-phosphate. Methylglyoxal + D-Fructose 1-phosphate <=> D-Glyceraldehyde + 6-Deoxy-5-ketofructose 1-phosphate (R10050, EC 2.2.1.11). Catalysed by fructose-bisphosphate aldolase / 6-deoxy-5-ketofructose 1-phosphate synthase: MSSIH_3164.

The pathway described above: Phenylalanine, tyrosine and tryptophan biosynthesis - Methanosarcina siciliae HI350
KEGG pathway msz00400
Class: Metabolism > Amino acid metabolism

## Modules complete in this genome
  Tryptophan biosynthesis, chorismate => tryptophan (M00023)
